# Quorum sensing - Bacillus sp. SD-4
KEGG pathway basd02024
Organism: Bacillus sp. SD-4 (Prokaryotes > Bacteria > Bacilli > Bacillus)
The steps and any description are KEGG's general ones. This genome's genes are matched to them by orthology.
Class: Cellular Processes > Cellular community - prokaryotes

Interactions and regulation (reference wiring, genes placed by orthology)
  LCG60_07875 [agrC] activates LCG60_07870 [agrA] by phosphorylation.
  LCG60_07870 [agrA] induces expression of LCG60_07870 [agrA] and LCG60_07875 [agrC].
  LCG60_07870 [agrA] induces expression of LCG60_25625 [blpA].
  luxS is linked to R-THMF (relation type not given).
  R-THMF is linked to LCG60_08020 [lsrR] (relation type not given).
  LCG60_08020 [lsrR] represses expression of LCG60_08025 [lsrA], lsrB, LCG60_08030 [lsrC], LCG60_08035 [lsrD], lsrF, lsrK and LCG60_08020 [lsrR].
  spo0F activates spo0A by phosphorylation.
  LCG60_03300 [spo0B] activates spo0A by phosphorylation.
  papR is linked to LCG60_24970 [plcR] via PapR peptide.
  LCG60_24970 [plcR] induces expression of LCG60_24970 [plcR], papR, plC, nheA/nheC/nheB, nprB and LCG60_20790 [nprR].
  LCG60_24285 [nisK] activates LCG60_24280 [nisR] by phosphorylation.
  LCG60_24280 [nisR] induces expression of LCG60_24285 [nisK], LCG60_24280 [nisR], LCG60_24265 [nisF], LCG60_24270 [nisE] and LCG60_24275 [nisG].

Genes
  luxS (LCG60_04975): (GenBank) S-ribosylhomocysteine lyase LuxS [K07173; EC 4.4.1.21]
  hfq (LCG60_14175): (GenBank) RNA chaperone Hfq [K03666]
  hfq (LCG60_24550): (GenBank) RNA chaperone Hfq [K03666]
  trpE (LCG60_15145): (GenBank) anthranilate synthase component I [K01657; EC 4.1.3.27]
  LCG60_15140: aminodeoxychorismate/anthranilate synthase component II [K01658; EC 4.1.3.27]
  lsrB (LCG60_08040): (GenBank) autoinducer 2 ABC transporter substrate-binding protein LsrB [K10555]
  LCG60_08030: sugar ABC transporter permease [K10556]
  LCG60_08035: autoinducer 2 import system permease LsrD [K10557]
  LCG60_08025: sugar ABC transporter ATP-binding protein [K10558]
  lsrK (LCG60_08015): (GenBank) autoinducer-2 kinase [K11216; EC 2.7.1.189]
  LCG60_08020: sugar-binding transcriptional regulator [K11531]
  lsrF (LCG60_08005): (GenBank) 3-hydroxy-5-phosphonooxypentane-2,4-dione thiolase [K08321; EC 2.3.1.245]
  LCG60_12985: substrate-binding domain-containing protein [K01999]
  LCG60_12970: branched-chain amino acid ABC transporter permease [K01997]
  LCG60_12965: branched-chain amino acid ABC transporter permease [K01998]
  LCG60_12980: ABC transporter ATP-binding protein [K01995]
  LCG60_12975: ABC transporter ATP-binding protein [K01996]
  LCG60_05675: N-acyl homoserine lactonase family protein [K13075; EC 3.1.1.81]
  LCG60_03665: long-chain-fatty-acid--CoA ligase [K01897; EC 6.2.1.3]
  LCG60_15775: fatty acid--CoA ligase family protein [K01897; EC 6.2.1.3]
  LCG60_06060: GTP cyclohydrolase II [K01497; EC 3.5.4.25]
  ribD (LCG60_01665): (GenBank) bifunctional diaminohydroxyphosphoribosylaminopyrimidine deaminase/5-amino-6-(5-phosphoribosylamino)uracil reductase RibD [K11752; EC 3.5.4.26, 1.1.1.193]
  ribD (LCG60_06065): (GenBank) bifunctional diaminohydroxyphosphoribosylaminopyrimidine deaminase/5-amino-6-(5-phosphoribosylamino)uracil reductase RibD [K11752; EC 3.5.4.26, 1.1.1.193]
  LCG60_05740: DMT family transporter [K09936]
  LCG60_07875: GHKL domain-containing protein [K07706; EC 2.7.13.3]
  LCG60_07870: response regulator transcription factor [K07707]
  LCG60_06550: anthrolysin O/cereolysin O family cholesterol-dependent cytolysin [K11031]
  LCG60_20915: response regulator transcription factor [K14983]
  LCG60_08635: peptide ABC transporter substrate-binding protein [K15580]
  LCG60_12480: peptide ABC transporter substrate-binding protein [K15580]
  LCG60_13325: peptide ABC transporter substrate-binding protein [K15580]
  LCG60_13495: peptide ABC transporter substrate-binding protein [K15580]
  LCG60_15405: peptide ABC transporter substrate-binding protein [K15580]
  LCG60_19740: peptide ABC transporter substrate-binding protein [K15580]
  LCG60_19745: peptide ABC transporter substrate-binding protein [K15580]
  LCG60_19750: peptide ABC transporter substrate-binding protein [K15580]
  LCG60_23805: peptide ABC transporter substrate-binding protein [K15580]
  LCG60_23835: peptide ABC transporter substrate-binding protein [K15580]
  LCG60_15400: ABC transporter permease [K15581]
  LCG60_15395: ABC transporter permease [K15582]
  LCG60_15390: ABC transporter ATP-binding protein [K15583]
  LCG60_15385: ATP-binding cassette domain-containing protein [K10823]
  LCG60_25625: peptidase domain-containing ABC transporter [K20344]
  LCG60_15375: peptide ABC transporter substrate-binding protein [K02035]
  LCG60_16715: ABC transporter substrate-binding protein [K02035]
  LCG60_20495: oligopeptide ABC transporter substrate-binding protein [K02035]
  LCG60_23635: ABC transporter substrate-binding protein [K02035]
  LCG60_23800: peptide ABC transporter substrate-binding protein [K02035]
  LCG60_10815: ABC transporter permease subunit [K02033]
  LCG60_16710: ABC transporter permease [K02033]
  LCG60_17140: ABC transporter permease subunit [K02033]
  LCG60_20485: ABC transporter permease [K02033]
  LCG60_23630: ABC transporter permease [K02033]
  LCG60_23855: ABC transporter permease [K02033]
  LCG60_10810: ABC transporter permease subunit [K02034]
  LCG60_11340: ABC transporter permease subunit [K02034]
  LCG60_16705: ABC transporter permease [K02034]
  LCG60_17135: ABC transporter permease subunit [K02034]
  LCG60_20490: ABC transporter permease [K02034]
  LCG60_23625: ABC transporter permease [K02034]
  LCG60_23850: ABC transporter permease [K02034]
  LCG60_16700: ABC transporter ATP-binding protein [K02031]
  LCG60_20475: ABC transporter ATP-binding protein [K02031]
  LCG60_23620: ABC transporter ATP-binding protein [K02031]
  LCG60_23845: ABC transporter ATP-binding protein [K02031]
  LCG60_16695: ABC transporter ATP-binding protein [K02032]
  LCG60_20480: ATP-binding cassette domain-containing protein [K02032]
  LCG60_23615: ABC transporter ATP-binding protein [K02032]
  LCG60_23840: ATP-binding cassette domain-containing protein [K02032]
  yidC (LCG60_18225): (GenBank) membrane protein insertase YidC [K03217]
  spoIIIJ (LCG60_22815): (GenBank) YidC family membrane integrase SpoIIIJ [K03217]
  LCG60_15625: competence protein ComK [K02250]
  LCG60_26185: competence protein ComK [K02250]
  secDF (LCG60_03145): (GenBank) protein translocase subunit SecDF [K12257]
  secE (LCG60_26550): (GenBank) preprotein translocase subunit SecE [K03073]
  secG (LCG60_18575): (GenBank) preprotein translocase subunit SecG [K03075]
  secY (LCG60_09155): (GenBank) preprotein translocase subunit SecY [K03076]
  secY (LCG60_26375): (GenBank) preprotein translocase subunit SecY [K03076]
  yajC (LCG60_03170): (GenBank) preprotein translocase subunit YajC [K03210]
  secA (LCG60_18860): (GenBank) preprotein translocase subunit SecA [K03070; EC 7.4.2.8]
  ftsY (LCG60_00330): (GenBank) signal recognition particle-docking protein FtsY [K03110]
  ffh (LCG60_00320): (GenBank) signal recognition particle protein [K03106; EC 3.6.5.4]
  spo0F (LCG60_24900): (GenBank) sporulation initiation phosphotransferase Spo0F [K02490]
  LCG60_03300: sporulation initiation phosphotransferase B [K06375; EC 2.7.-.-]
  spo0A (LCG60_01965): (GenBank) sporulation transcription factor Spo0A [K07699]
  papR (LCG60_24965): (GenBank) quorum-sensing peptide PapR [K20390]
  nprB (LCG60_18330): (GenBank) neutral protease NprB [K08777; EC 3.4.24.-]
  LCG60_24970: helix-turn-helix transcriptional regulator [K20391]
  plC (LCG60_20395): (GenBank) phospholipase C [K01114; EC 3.1.4.3]
  nheA (LCG60_13235): (GenBank) non-hemolytic enterotoxin NHE subunit A [K11033]
  nheC (LCG60_13225): (GenBank) non-hemolytic enterotoxin NHE subunit C [K11034]
  nheB (LCG60_13230): (GenBank) non-hemolytic enterotoxin NHE subunit B [K11034]
  LCG60_20790: tetratricopeptide repeat protein [K20480]
  LCG60_24285: sensor histidine kinase [K20487; EC 2.7.13.3]
  LCG60_24280: response regulator transcription factor [K20488]
  LCG60_24265: lantibiotic protection ABC transporter ATP-binding protein [K20490]
  LCG60_24270: lantibiotic immunity ABC transporter MutE/EpiE family permease subunit [K20491]
  LCG60_24275: lantibiotic immunity ABC transporter MutG family permease subunit [K20492]
